Glycolysis/Gluconeogenesis in an organism or community that the file does not name
Subsystem of iRBC283 (SysBioengLab/IIQ3823-Optimization-of-Metabolic-Networks), a genome-scale metabolic model of an organism or community that the file does not name. It holds 15 reactions and 34 genes.

1. Aldehyde dehydrogenase (acetaldehyde, NAD) (ALDD2x), EC 1.2.1.3, 1.2.1.5
   Acetaldehyde + H2O + NAD+ → Acetate + 2 H+ + NADH  (cytosol)
   Genes: Aldh1a2_AT2 or Aldh3a1_AT1 or Aldh9a1_AT1 or Aldh1a1_AT1

2. Enolase (ENO), EC 4.2.1.11
   D-Glycerate 2-phosphate ⇌ H2O + Phosphoenolpyruvate  (cytosol)
   Genes: Eno1_AT1

3. Pyruvate kinase (PYK), EC 2.7.1.40
   ADP C10H12N5O10P2 + H+ + Phosphoenolpyruvate → ATP C10H12N5O13P3 + Pyruvate  (cytosol)
   Genes: Pkm2_AT1 or Pklr_AT2 or Pklr_AT1 or Pkm2_AT3 or Pkm2_AT2

4. L-lactate dehydrogenase (LDH_L), EC 1.1.1.27
   L-Lactate + NAD+ ⇌ H+ + NADH + Pyruvate  (cytosol)
   Genes: Ldhb_AT1 or Ldha_AT1

5. Hexokinase (D-glucose:ATP) (HEX1), EC 2.7.1.1, 2.7.1.2
   ATP C10H12N5O13P3 + D-Glucose → ADP C10H12N5O10P2 + D-Glucose 6-phosphate + H+  (cytosol)
   Genes: Hk2_AT1 or Hk1_AT3 or Hk1_AT1 or Hk1_AT2 or Hk3_AT1 or Flj22761_AT1 or Hk1_AT4 or Hk1_AT5

6. Glucose-6-phosphate isomerase (PGI), EC 5.3.1.9
   D-Glucose 6-phosphate ⇌ D-Fructose 6-phosphate  (cytosol)
   Genes: Gpi_AT1

7. Phosphofructokinase (PFK), EC 2.7.1.11
   ATP C10H12N5O13P3 + D-Fructose 6-phosphate → ADP C10H12N5O10P2 + D-Fructose 1,6-bisphosphate + H+  (cytosol)
   Genes: Pfkl_AT2 or Pfkm_AT1 or Pfkl_AT1

8. Fructose-bisphosphate aldolase (FBA), EC 4.1.2.13
   D-Fructose 1,6-bisphosphate ⇌ Dihydroxyacetone phosphate + Glyceraldehyde 3-phosphate  (cytosol)
   Genes: Aldoc_AT1 or Aldoa_AT2 or Aldoa_AT1 or Aldoa_AT3

9. Triose-phosphate isomerase (TPI), EC 5.3.1.1
   Dihydroxyacetone phosphate ⇌ Glyceraldehyde 3-phosphate  (cytosol)
   Genes: Tpi1_AT1

10. Glyceraldehyde-3-phosphate dehydrogenase (GAPD), EC 1.2.1.12, 1.2.1.59
   Glyceraldehyde 3-phosphate + NAD+ + Phosphate ⇌ 3-Phospho-D-glyceroyl phosphate + H+ + NADH  (cytosol)
   Genes: Gapdh_AT1

11. Diphosphoglyceromutase (DPGM), EC 5.4.2.4
   3-Phospho-D-glyceroyl phosphate ⇌ 2 3 Disphospho D glycerate C3H3O10P2 + H+  (cytosol)
   Genes: Bpgm_AT2 or Bpgm_AT1

12. Diphosphoglycerate phosphatase (DPGase)
   2 3 Disphospho D glycerate C3H3O10P2 + H2O → 3-Phospho-D-glycerate + Phosphate  (cytosol)
   Genes: Bpgm_AT2 or Bpgm_AT1

13. Phosphoglycerate kinase (PGK), EC 2.7.2.3
   3-Phospho-D-glycerate + ATP C10H12N5O13P3 ⇌ 3-Phospho-D-glyceroyl phosphate + ADP C10H12N5O10P2  (cytosol)
   Genes: Pgk1_AT1

14. Phosphoglycerate mutase (PGM), EC 5.4.2.1, 5.4.2.11, 5.4.2.12
   D-Glycerate 2-phosphate ⇌ 3-Phospho-D-glycerate  (cytosol)
   Genes: Bpgm_AT1 or Bpgm_AT2

15. Phosphoglucomutase (PGMT), EC 5.4.2.2, 5.4.2.5, 5.4.2.8
   D-Glucose 1-phosphate ⇌ D-Glucose 6-phosphate  (cytosol)
   Genes: 55276